ATP-driven transport in an organism or community that the file does not name
Subsystem of SRR9275404.asm1 (Gibbons-Lab/2021_microbiome_course_data), a genome-scale metabolic model of an organism or community that the file does not name. It holds 10 reactions and 7 genes.
The model file names no subsystems; reactions are grouped by the subsystem or pathway that their identifiers have in BiGG, VMH, KEGG or MetaCyc, so a group may be only a fragment of its pathway.

1. L-arginine transport via ABC system, EC 3.6.3.21
   L-Arginine [extracellular space] + ATP [cytosol] + H2O [cytosol] -> ADP [cytosol] + L-Arginine [cytosol] + H+ [cytosol] + Phosphate [cytosol]
   Genes: k141_0_19 or k141_107_31 or k141_31_6 or k141_88_33 or k141_93_38

2. L-asparagine transport via ABC system
   L-Asparagine [extracellular space] + ATP [cytosol] + H2O [cytosol] -> ADP [cytosol] + L-Asparagine [cytosol] + H+ [cytosol] + Phosphate [cytosol]
   Genes: k141_0_19 or k141_31_6 or k141_93_38

3. Glycine transport via ABC system
   ATP [cytosol] + Glycine [extracellular space] + H2O [cytosol] -> ADP [cytosol] + Glycine [cytosol] + H+ [cytosol] + Phosphate [cytosol]
   Genes: k141_0_19 or k141_31_6 or k141_93_38

4. L-lysine transport via ABC system, EC 3.6.3.21
   ATP [cytosol] + H2O [cytosol] + L-Lysine [extracellular space] -> ADP [cytosol] + H+ [cytosol] + L-Lysine [cytosol] + Phosphate [cytosol]
   Genes: k141_0_19 or k141_31_6 or k141_93_38

5. NAabc
   ATP [cytosol] + H2O [cytosol] + Sodium [extracellular space] -> ADP [cytosol] + H+ [cytosol] + Sodium [cytosol] + Phosphate [cytosol]
   Genes: k141_15_102

6. PHEabc
   ATP [cytosol] + H2O [cytosol] + L-Phenylalanine [extracellular space] -> ADP [cytosol] + H+ [cytosol] + L-Phenylalanine [cytosol] + Phosphate [cytosol]
   Genes: k141_0_19 or k141_31_6 or k141_93_38

7. L-serine transport via ABC system
   ATP [cytosol] + H2O [cytosol] + L-Serine [extracellular space] -> ADP [cytosol] + H+ [cytosol] + Phosphate [cytosol] + L-Serine [cytosol]
   Genes: k141_0_19 or k141_31_6 or k141_93_38

8. L-threonine transport via ABC system
   ATP [cytosol] + H2O [cytosol] + L-Threonine [extracellular space] -> ADP [cytosol] + H+ [cytosol] + Phosphate [cytosol] + L-Threonine [cytosol]
   Genes: k141_0_19 or k141_31_6 or k141_31_8 or k141_93_38

9. TRPabc
   ATP [cytosol] + H2O [cytosol] + L-Tryptophan [extracellular space] -> ADP [cytosol] + H+ [cytosol] + Phosphate [cytosol] + L-Tryptophan [cytosol]
   Genes: k141_0_19 or k141_31_6 or k141_93_38

10. TYRabc
   ATP [cytosol] + H2O [cytosol] + L-Tyrosine [extracellular space] -> ADP [cytosol] + H+ [cytosol] + Phosphate [cytosol] + L-Tyrosine [cytosol]
   Genes: k141_0_19 or k141_31_6 or k141_93_38

Genes: k141_0_19, k141_107_31, k141_31_6, k141_88_33, k141_93_38, k141_15_102, k141_31_8